119856.8 (emmamglass/Bacterial_Pathogens_GENRE_Database): Fatty Acid Degradation
Organism: Francisella tularensis subsp. tularensis
9 reactions and 7 genes.
The model file names no subsystems; reactions are grouped by the subsystem or pathway that their identifiers have in BiGG, VMH, KEGG or MetaCyc, so a group may be only a fragment of its pathway.
The model names genes by KEGG entries, such as ftd:AS84_291. These are probably homologs, not this organism's own genes.

1. primary_alcohol:NAD+ oxidoreductase (rxn05871_c), EC 1.1.1.1, 1.1.1.71
   1-Alcohol + NAD <-> RCHO + NADH + H+  (cytosol)
   Genes: ftd:AS84_291 or efa:EF0111

2. Aldehyde:NAD+ oxidoreductase (rxn15053_c), EC 1.2.1.3, 1.2.1.5
   H2O + NAD + RCHO <-> Fatty acid + NADH + 2 H+  (cytosol)
   Genes: ftd:AS84_1566

3. Butanoyl-CoA:oxygen 2-oxidoreductase (rxn31412_c), EC 1.3.3.6, 1.3.8.1, 1.3.99.-
   Butyryl-CoA + FAD <-> Crotonyl-CoA + FADH2  (cytosol)
   Genes: ftd:AS84_1068

4. Probable Enoyl-Coa Hydratase/Isomerase (rxn34630_c), EC 4.2.1.-, 4.2.1.17, 4.2.1.55
   H2O + Crotonyl-CoA <-> (S)-3-Hydroxybutyryl-CoA  (cytosol)
   Genes: dex:HWD60_13890

5. Long-Chain-3-Hydroxyacyl-Coa Dehydrogenase (rxn27455_c), EC 1.1.1.211, 1.1.1.35
   NAD + (S)-3-Hydroxybutyryl-CoA <-> Acetoacetyl-CoA + NADH + H+  (cytosol)
   Genes: ftd:AS84_1067

6. Lauroyl-CoA:(acceptor) 2,3-oxidoreductase (rxn31441_c), EC 1.3.3.6, 1.3.99.-, 1.3.99.13
   (2E)-Dodecenoyl-CoA + FADH2 -> Lauroyl-CoA + FAD  (cytosol)
   Genes: ftd:AS84_1068

7. Octanoyl-CoA:oxygen 2-oxidoreductase (rxn31439_c), EC 1.3.3.6, 1.3.99.-, 1.3.99.13
   (2E)-Octenoyl-CoA + FADH2 -> Octanoyl-CoA + FAD  (cytosol)
   Genes: ftd:AS84_1068

8. Decanoyl-CoA:(acceptor) 2,3-oxidoreductase (rxn31451_c), EC 1.3.3.6, 1.3.99.-, 1.3.99.13
   (2E)-Decenoyl-CoA + FADH2 -> Decanoyl-CoA + FAD  (cytosol)
   Genes: ftd:AS84_1068

9. Long-chain-fatty-acid:[acyl-carrier-protein] ligase (AMP-forming) (rxn05996_c), EC 6.2.1.20
   Higher fatty acid + ATP + ACP <-> PPi + AMP + H+ + Acyl-[acyl-carrier protein]  (cytosol)
   Genes: sun:SUN_1164

Genes: ftd:AS84_291, efa:EF0111, ftd:AS84_1566, ftd:AS84_1068, dex:HWD60_13890, ftd:AS84_1067, sun:SUN_1164